One subsystem of workspaceSIIIKEstillAddingMetsAndMBs12thSep (franciscozorrilla/Chalmers-iGEM2018), a genome-scale metabolic model of an organism or community that the file does not name: 10 reactions and 7 genes.

1. adenosylmethionine-8-amino-7-oxononanoate transaminase, EC 2.6.1.62
   8-amino-7-oxononanoate + S-adenosyl-L-methionine <-> 7,8-diaminononanoate + S-adenosyl-4-methylthio-2-oxobutanoate  (system)
   Genes: KQC41296.1
   Note: Included by getModelFromHomology

2. dethiobiotin synthase, EC 6.3.3.3
   7,8-diaminononanoate + ATP + CO2 <-> ADP + dethiobiotin + 3 H+ + phosphate  (system)
   Genes: KQC41297.1
   Note: Included by getModelFromHomology

3. biotin synthase, EC 2.8.1.6
   dethiobiotin + polysulphur <-> biotin + 2 H+  (system)
   Genes: KQC43623.1
   Note: Included by getModelFromHomology

4. biotin-[acetyl-CoA-carboxylase] ligase, EC 6.3.4.-, 6.3.4.10, 6.3.4.11, 6.3.4.15, 6.3.4.9
   ATP + biotin + H+ -> biotinyl-5'-AMP + diphosphate  (system)
   Genes: KQC45092.1
   Note: Included by getModelFromHomology

5. B-ketoacyl-ACP synthase (acetoacetyl-ACP), EC 2.3.1.41
   acetyl-ACP + carboxyacetyl-ACP + H+ -> CO2 + ACP1 + acetoacetyl-ACP  (system)
   Genes: KQC44375.1 and KQC42800.1
   Note: Included by getModelFromHomology

6. 3-oxoacyl-ACP reductase (3-hydroxybutanoyl-ACP), EC 1.1.1.100
   H+ + NADPH + acetoacetyl-ACP -> NADP(+) + 3-hydroxybutanoyl-ACP  (system)
   Genes: KQC42680.1
   Note: Included by getModelFromHomology

7. B-ketoacyl-ACP synthase (3-oxo-hexanoyl-ACP), EC 2.3.1.41
   carboxyacetyl-ACP + H+ + butanoyl-ACP -> CO2 + ACP1 + 3-oxo-hexanoyl-ACP  (system)
   Genes: KQC44375.1 and KQC42800.1
   Note: Included by getModelFromHomology

8. 3-oxoacyl-ACP reductase (3-hydroxyhexanoyl-ACP), EC 1.1.1.100
   H+ + NADPH + 3-oxo-hexanoyl-ACP -> NADP(+) + 3-hydroxyhexanoyl-ACP  (system)
   Genes: KQC42680.1
   Note: Included by getModelFromHomology

9. B-ketoacyl-ACP synthase (3-oxo-octanoyl-ACP), EC 2.3.1.41
   carboxyacetyl-ACP + H+ + hexanoyl-ACP -> CO2 + ACP1 + 3-oxo-octanoyl-ACP  (system)
   Genes: KQC44375.1 and KQC42800.1
   Note: Included by getModelFromHomology

10. 3-oxoacyl-ACP reductase (3-hydroxyoctanoyl-ACP), EC 1.1.1.100
   H+ + NADPH + 3-oxo-octanoyl-ACP -> NADP(+) + 3-hydroxyoctanoyl-ACP  (system)
   Genes: KQC42680.1
   Note: Included by getModelFromHomology

Genes: KQC41296.1, KQC43623.1, KQC45092.1, KQC41297.1, KQC44375.1, KQC42800.1, KQC42680.1

Subsystem: Biotin metabolism